Purine catabolism in Homo sapiens
Subsystem of Generic genome-scale metabolic model of Homo sapiens (vttresearch/Comp2GPR), a genome-scale metabolic model of Homo sapiens. It holds 8 reactions and 12 genes.
The model file names no subsystems; reactions are grouped by the subsystem or pathway that their identifiers have in BiGG, VMH, KEGG or MetaCyc, so a group may be only a fragment of its pathway.

1. Peroxidase (MAR03263), EC 1.11.1.7
   H2O2 + urate ⇌ alloxan + 2 H+ + urea  (nucleus)
   Genes: MPO
   Evidence: PMID 10600166
   MetaNetX MNXR103755

2. ITP phosphohydrolase (MAR04290), EC 3.6.1.5
   H2O + ITP → H+ + IDP + Pi  (extracellular)
   Genes: ENTPD1 or ENTPD3 or ENTPD8
   Evidence: PMID 15652174, 16752921, 17095758
   Rhea 28331, 28330; KEGG R00719; MetaNetX MNXR189684

3. Hypoxanthine:oxygen oxidoreductase (MAR04520), EC 1.17.3.2
   H2O + hypoxanthine + O2 → H2O2 + xanthine  (cytosol)
   Genes: XDH
   Evidence: PMID 11993848, 1643670, 3010873, 8343533
   Rhea 68012; KEGG R01769; MetaNetX MNXR146743

4. Xanthine:oxygen oxidoreductase (MAR04649), EC 1.17.3.2
   H2O + O2 + xanthine → H2O2 + urate  (cytosol)
   Genes: XDH
   Evidence: PMID 16087479, 1643670, 16756494, 18600557, 8343533
   Rhea 21133, 21132; KEGG R02107; MetaNetX MNXR146741

5. ATP:ADP phosphatransferase (MAR04908)
   ADP [cytosol] + ATP [peroxisome] ⇌ ADP [peroxisome] + ATP [cytosol]
   Genes: NME3 or NME4 or NME7 or AK9 or NME6 or NME1 or NME2
   Evidence: PMID 1459, 18406340, 8132483, 14598172
   Rhea 35002, 34999; KEGG R00124; MetaNetX MNXR96123

6. Hypoxanthine:oxygen oxidoreductase (MAR08755), EC 1.17.3.2
   FAD + H2O + hypoxanthine → FADH2 + xanthine  (peroxisome)
   Genes: XDH
   Rhea 68012; KEGG R01769; MetaNetX MNXR105229

7. xanthine:NAD+ oxidoreductase (MAR04648), EC 1.17.1.4
   H2O + NAD+ + xanthine → H+ + NADH + urate  (peroxisome)
   Genes: XDH
   Evidence: PMID 11246119, 12632927
   Rhea 16670, 16669; KEGG R02103; MetaNetX MNXR146739

8. Xanthine:oxygen oxidoreductase (MAR04650), EC 1.17.3.2
   FAD + H2O + xanthine → FADH2 + urate  (peroxisome)
   Genes: XDH
   Evidence: PMID 16087479, 1643670, 16756494, 18600557, 8343533
   Rhea 21133, 21132; KEGG R02107; MetaNetX MNXR105228

Genes: MPO, ENTPD1, ENTPD3, ENTPD8, XDH, NME3, NME4, NME7, AK9, NME6, NME1, NME2